Biotin metabolism in Acinetobacter baumannii OIFC047
Subsystem of AGORA2 Acinetobacter baumannii OIFC047, a genome-scale metabolic model of Acinetobacter baumannii OIFC047, version 2.01. It holds 15 reactions and 7 genes.

1. 8-amino-7-oxononanoate synthase (AOXSr), EC 2.3.1.47
   L-alanine + H+ + Pimeloyl-CoA ⇌ 8-Amino-7-oxononanoate + CO2 + CoA  (cytosol)

2. adenosylmethionine-8-amino-7-oxononanoate transaminase (AMAOTr), EC 2.6.1.62
   8-Amino-7-oxononanoate + S-Adenosyl-L-methionine ⇌ S-Adenosyl-4-methylthio-2-oxobutanoate + 7,8-Diaminononanoate  (cytosol)
   Genes: 903933.3.1061.peg

3. dethiobiotin synthase (DBTS), EC 6.3.3.3
   ATP + CO2 + 7,8-Diaminononanoate → ADP + Dethiobiotin + 3 H+ + phosphate  (cytosol)
   Genes: 903933.3.1064.peg

4. Biotin synthase (BTS4), EC 2.8.1.6
   S-Adenosyl-L-methionine + Dethiobiotin + Sulfur → Biotin + 5-Deoxyadenosine + H+ + L-methionine  (cytosol)
   Genes: 903933.3.1776.peg

5. biotin-carboxyl-carrier-protein:carbon-dioxide ligase (ADP-forming) (BTNCLi)
   Holocarboxylase (biotin covalent bound to Lys residue of apoC) + ATP + Bicarbonate → ADP + Carboxybiotin-carboxyl-carrier protein + H+ + phosphate  (cytosol)
   Genes: (ACIN5047_RS09945 or ACIN5047_RS08300) and (ACIN5047_RS08300 or ACIN5047_RS09940) and unknown genes

6. Malonyl-CoA methyltransferase BioC (MALCOAMT), EC 2.1.1.197
   S-Adenosyl-L-methionine + Malonyl-CoA → S-Adenosyl-L-homocysteine + Malonyl-CoA methyl ester  (cytosol)

7. Malonyl-CoA condensation catalyzed by FabH (MALCOACD)
   H+ + Malonyl-[acyl-carrier protein] + Malonyl-CoA methyl ester → 3-ketoglutaryl-ACP methyl ester + CO2 + CoA  (cytosol)

8. 3-ketoacyl-ACP-reductase (FabG) (3OAACPR1)
   3-ketoglutaryl-ACP methyl ester + H+ + NADPH → 3-hydroxyglutaryl-ACP methyl ester + NADP+  (cytosol)

9. 3-hydroxyacyl-ACP-dehydratase (FabZ) (3HACPR1)
   3-hydroxyglutaryl-ACP methyl ester → Enoylglutaryl-ACP methyl ester + H2O  (cytosol)

10. Enoyl-ACP-reductase (FabI) (EACPR1)
   Enoylglutaryl-ACP methyl ester + H+ + NADPH → Glutaryl-ACP methyl ester + NADP+  (cytosol)

11. Glutaryl-ACP condensation catalyzed by FabB or FabF (GACPCD)
   Glutaryl-ACP methyl ester + H+ + Malonyl-[acyl-carrier protein] → 3-ketopimeloyl-ACP methyl ester + acyl carrier protein + CO2  (cytosol)

12. 3-ketoacyl-ACP-reductase (FabG) (3OAACPR2)
   3-ketopimeloyl-ACP methyl ester + H+ + NADPH → 3-hydroxypimeloyl-ACP methyl ester + NADP+  (cytosol)

13. 3-hydroxyacyl-ACP-dehydratase (FabZ) (3HACPR2)
   3-hydroxypimeloyl-ACP methyl ester → Enoylpimeloyl-ACP methyl ester + H2O  (cytosol)

14. Enoyl-ACP-reductase (FabI) (EACPR2)
   Enoylpimeloyl-ACP methyl ester + H+ + NADPH → NADP+ + Pimeloyl-ACP methyl ester  (cytosol)

15. Cleavage of ester from pimeloyl-ACP methyl ester (BioH) (PMACPME), EC 3.1.1.85
   H2O + Pimeloyl-ACP methyl ester → H+ + methanol + Pimeloyl-ACP  (cytosol)
   Genes: 903933.3.1060_6.peg

Genes: 903933.3.1061.peg, ACIN5047_RS09945, ACIN5047_RS08300, ACIN5047_RS09940, 903933.3.1776.peg, 903933.3.1064.peg, 903933.3.1060_6.peg